One subsystem of AGORA2 Pseudomonas putida NBRC 14164, a genome-scale metabolic model of Pseudomonas putida NBRC 14164, version 2.01: 173 reactions and 112 genes.
Reactions are grouped by the subsystem they have in other AGORA2 strains.

1. Demand for ATP, Cytosolic
   ATP + H2O => ADP + H+ + phosphate  (cytoplasm)
   MetaNetX MNXR892

2. DNA replication
   => DNA replication  (cytoplasm)
   Genes: dnaG and gyrA and dnaX and dnaE and PP4_RS25970 and smc and parE and uvrD and (ligB or ligA) and topA and unknown genes and parC and PP4_RS19475 and unknown genes and dnaN and PP4_RS06745 and holA and dnaA and scpB and gyrB and (PP4_RS09205 or PP4_RS02660)

3. Protein biosynthesis
   => Protein biosynthesis  (cytoplasm)
   Genes: rpmA and cysS and (iaaH or PP4_RS13740 or gatA) and rpmF and rplI and rpmG and (ileS or PP4_RS15105) and rpmJ and gatC and rpsM and (PP4_RS11280 or PP4_RS21815) and rplO and gltX and rplX and rpmC and leuS and serS and rpsO and hisS and rplQ and rpsG and rplL and lysS and rplM and rpsS and rpmD and rpsI and tilS and rpsD and rplT and pheT and thrS and rpsF and rpsK and rpmH and glyS and rpmI and rpsP and unknown genes and rpsN and rpsC and fmt and rplW and rpsE and rplV and rpsR and rplU and (rpmE or PP4_RS13830) and rpsQ and rplN and rpsJ and rplD and rplP and rpsT and rpmB and rplC and rplR and rplE and rplB and PP4_RS04190 and rpsH and argS and rpsU and glyQ and rpsB and alaS and rplJ and tyrS and aspS and pheS and metG and rplF and rpsL and gatB and rplA and rplS

4. RNA transcription
   => RNA transcription  (cytoplasm)
   Genes: unknown genes and PP4_RS02165 and nusA and (PP4_RS11895 or rpoB) and rpoD and PP4_RS02630 and rnpA and rnc and rpoC and mnmC and trmD and unknown gene

Boundary reactions, cytoplasm, leaves the system: 4-Hydroxy-benzyl alcohol; 5-deoxyribose; 5-Methylthio-D-ribose; glycolaldehyde.

Boundary reactions, extracellular, both ways: 1,5-Diaminopentane; meso-2,6-Diaminoheptanedioate; 2-Hydroxyphenylacetate; (3,4-dihydroxyphenyl)acetate; 3-methyl-2-oxopentanoate; 4-Aminobutanoate; 4-Aminobenzoate; 4-hydroxyphenylacetate; 5-Fluorouracil; 7-Aminoclonazepam; Malonate; L-cysteate(1-); Acetate; Acetoacetate; N-acetyl-D-glucosamine; Adenine; Adenosylcobalamin; 2-Oxoglutarate; D-alanine; L-alanine; L-alanyl-L-aspartate; L-alanyl-L-glutamine; L-alanyl-L-glutamate; L-alanylglycine; L-alanyl-L-histidine; L-alanyl-L-leucine; L-alanyl-L-threonine; Allantoin; 7-Amino Nitrozepam; L-arabinose; Arbutin; L-arginine; L-asparagine; arsenite; arsenate; L-aspartate; Butyrate; butanesulfonate; benzoate; Benzamide; calcium(2+); Cob(I)alamin; Cob(II)alamin; Cadmium; L-cysteinylglycine; Chloramphenicol; Choline; Citrate; Chloride; Carbon dioxide; Co2+; cytosine; Cu2+; Clonazepam; 2-deoxyadenosine; 5,6-Dihydro-5-fluorouracil; 2-deoxy-D-ribose; Ethanolamine; ethanesulfonate; 5-Fluorocytosine; Fe2+; Fe3+; Folate; D-Fructose; Fumarate; D-Galactarate; galactitol; D-Galacturonate; D-Glucosamine; glycolaldehyde; D-glucose; D-gluconate; D-glucarate(2-); D-glucuronate; L-glutamate; Glycine; Glycyl-L-asparagine; Glycyl-L-aspartate; glycine betaine; Glycerol; Glycerol 3-phosphate; Gly-Cys; Glycyl-L-glutamine; Glycyl-L-glutamate; Glycylleucine; Glycyl-L-methionine; Glycylphenylalanine; Glycylproline; Glycyl-L-tyrosine; proton; Water; Hexadecanoate (n-C16:0); hexanesulfonate; Hg2+; L-histidine; Hypoxanthine; L-isoleucine; myo-inositol; Isethionic acid; Isovalerate, 3-Methylbutanoate; potassium; D-lactate; L-lactate; L-leucine; L-lysine; L-malate; Maltose; D-Mannose; D-Methionine; L-methionine; L-methionyl-L-alanine; L-methionine-R-sulfoxide; L-Methionine Sulfoxide; magnesium; Mn2+; D-Mannitol; 3-(n-Morpholino)Propanesulfonic Acid; Menaquinone 7; methanesulfonate; Sodium; Nitrosochloramphenicol; Ammonium; NMN; Nitrite; Nitrate; Nitrazepam, Benzalin, Neozepam; O2; octadecanoate (n-C18:0); Ornithine; oxalate(2-); Lead; L-phenylalanine; Protoheme; keto-phenylpyruvate; hydrogenphosphate; Propionate; Diphosphate; L-proline; Putrescine; Pyruvate; D-ribose; Riboflavin; Salicin; D-glucitol; D-serine; L-serine; sulfate; Spermidine; Succinate; Sucrose.

Boundary reactions, extracellular, both ways: sulfoacetate; Taurine; Thiamin; Trehalose; L-tryptophan; thiosulfate(2-); tetradecanoate (n-C14:0); L-tyrosine; uracil; Urea; L-valine; Xanthine; Zinc.

Boundary reactions, cytoplasm, both ways: Produced biomass; Peptidoglycan polymer (n-1 subunits).

Genes: dnaG, gyrA, dnaX, dnaE, PP4_RS25970, smc, parE, uvrD, ligB, ligA, topA, parC, PP4_RS19475, dnaN, PP4_RS06745, holA, dnaA, scpB, gyrB, PP4_RS09205, PP4_RS02660, rpmA, cysS, iaaH, PP4_RS13740, gatA, rpmF, rplI, rpmG, ileS, PP4_RS15105, rpmJ, gatC, rpsM, PP4_RS11280, PP4_RS21815, rplO, gltX, rplX, rpmC, leuS, serS, rpsO, hisS, rplQ, rpsG, rplL, lysS, rplM, rpsS, rpmD, rpsI, tilS, rpsD, rplT, pheT, thrS, rpsF, rpsK, rpmH, glyS, rpmI, rpsP, rpsN, rpsC, fmt, rplW, rpsE, rplV, rpsR, rplU, rpmE, PP4_RS13830, rpsQ, rplN, rpsJ, rplD, rplP, rpsT, rpmB, rplC, rplR, rplE, rplB, PP4_RS04190, rpsH, argS, rpsU, glyQ, rpsB, alaS, rplJ, tyrS, aspS, pheS, metG, rplF, rpsL, gatB, rplA, rplS, PP4_RS02165, nusA, PP4_RS11895, rpoB, rpoD, PP4_RS02630, rnpA, rnc, rpoC, mnmC, trmD

Subsystem: Exchange/demand reaction